One subsystem of Path2Models BMID000000140788, a genome-scale metabolic model of Kytococcus sedentarius (strain ATCC 14392 / DSM 20547 / CCM 314 / 541): 70 reactions and 67 genes.
The model assigns no subsystems; reactions are grouped by the KEGG pathway of their KEGG reaction, so a group may be only a fragment of its pathway. Arrows are two-way because the pipeline did not curate directions.

reaction | equation | compartment | EC | gene rule | PMID
ATP:UMP phosphotransferase | UDP + ADP <-> ATP + UMP(2-) | intracellular | 2.7.4.14, 2.7.4.22, 2.7.4.25, 2.7.4.4 | Ksed_11210 or Ksed_15180 or MetaCyc_GI4L_1116_MONOMER or MetaCyc_GI4L_1511_MONOMER | -
UMP:diphosphate phospho-alpha-D-ribosyltransferase | uracil + 5-phosphoribosyl diphosphate <-> diphosphate(3-) + UMP(2-) | intracellular | 2.4.2.9 | Ksed_12650 or Ksed_26040 or MetaCyc_GI4L_1260_MONOMER or MetaCyc_GI4L_2592_MONOMER | -
Orotidine-5'-phosphate:diphosphate phospho-alpha-D-ribosyl-transferase | orotate + 5-phosphoribosyl diphosphate <-> diphosphate(3-) + orotidine 5'-phosphate(3-) | intracellular | 2.4.2.10 | Ksed_05620 or MetaCyc_GI4L_558_MONOMER | -
orotidine-5'-phosphate carboxy-lyase (UMP-forming) | H(+) + orotidine 5'-phosphate(3-) <-> CO(2) + UMP(2-) | intracellular | 4.1.1.23 | Ksed_12700 or MetaCyc_GI4L_1265_MONOMER | -
ATP:uridine 5'-phosphotransferase | H(+) + ADP + UMP(2-) <-> uridine + ATP | intracellular | 2.7.1.48 | Ksed_08140 or MetaCyc_GI4L_810_MONOMER | -
UTP:uridine 5'-phosphotransferase | 2 H(+) + UDP + UMP(2-) <-> UTP (3-) + uridine | intracellular | 2.7.1.48 | Ksed_08140 | -
GTP:uridine 5'-phosphotransferase | H(+) + uridine + GTP <-> H(+) + GDP(2-) + UMP(2-) | intracellular | 2.7.1.48 | Ksed_08140 or MetaCyc_GI4L_810_MONOMER | -
GTP:cytidine 5'-phosphotransferase | H(+) + cytidine + GTP <-> H(+) + GDP(2-) + CMP | intracellular | 2.7.1.-, 2.7.1.48 | Ksed_08140 | -
ITP:uridine 5'-phosphotransferase | 2 H(+) + UMP(2-) + IDP <-> uridine + ITP(3-) | intracellular | 2.7.1.48 | Ksed_08140 | -
ITP:cytidine 5'-phosphotransferase | 2 H(+) + CMP + IDP <-> cytidine + ITP(3-) | intracellular | 2.7.1.48 | Ksed_08140 | -
ATP:cytidine 5'-phosphotransferase | H(+) + CMP + ADP <-> ATP + cytidine | intracellular | 2.7.1.-, 2.7.1.48, 2.7.1.76 | Ksed_08140 | -
UTP:cytidine 5'-phosphotransferase | 2 H(+) + UDP + CMP <-> UTP (3-) + cytidine | intracellular | 2.7.1.48 | Ksed_08140 | -
dATP:cytidine 5'-phosphotransferase | H(+) + CMP + dADP <-> dATP + cytidine | intracellular | 2.7.1.48 | Ksed_08140 | -
dGTP:cytidine 5'-phosphotransferase | 2 H(+) + CMP + dGDP <-> cytidine + dGTP(3-) | intracellular | 2.7.1.48 | Ksed_08140 | -
dTTP:cytidine 5'-phosphotransferase | 2 H(+) + dTDP + CMP <-> cytidine + dTTP(3-) | intracellular | 2.7.1.48 | Ksed_08140 | -
dCTP:cytidine 5'-phosphotransferase | 2 H(+) + CMP + dCDP <-> cytidine + dCTP(3-) | intracellular | 2.7.1.48 | Ksed_08140 | -
dUTP:cytidine 5'-phosphotransferase | 2 H(+) + CMP + dUDP <-> cytidine + dUTP(3-) | intracellular | 2.7.1.48 | Ksed_08140 | -
Cytidine-5'-monophosphate phosphohydrolase | H2O + CMP <-> cytidine + phosphate | intracellular | 3.1.3.1, 3.1.3.2, 3.1.3.5 | Ksed_07100 | -
Cytidine aminohydrolase | H(+) + H2O + cytidine <-> NH4(+) + uridine | intracellular | 3.5.4.5 | Ksed_07960 or MetaCyc_GI4L_792_MONOMER | -
CTP aminohydrolase | H(+) + H2O + CTP(3-) <-> UTP (3-) + NH4(+) | intracellular | 3.5.4.13 | Ksed_26270 | -
UTP:ammonia ligase (ADP-forming) | 2 H(+) + CTP(3-) + ADP + phosphate <-> UTP (3-) + NH4(+) + ATP | intracellular | 6.3.4.2 | Ksed_12400 | -
dCTP aminohydrolase | H(+) + H2O + dCTP(3-) <-> NH4(+) + dUTP(3-) | intracellular | 3.5.4.13, 3.5.4.14 | Ksed_26270 or MetaCyc_GI4L_2615_MONOMER | -
dUTP:uridine 5'-phosphotransferase | 2 H(+) + dUDP + UMP(2-) <-> uridine + dUTP(3-) | intracellular | 2.7.1.48 | Ksed_08140 | -
dUTP nucleotidohydrolase | H2O + dUTP(3-) <-> H(+) + diphosphate(3-) + dUMP | intracellular | 3.6.1.19, 3.6.1.23 | Ksed_15790 or Ksed_07030 or Ksed_09960 or MetaCyc_GI4L_1572_MONOMER | -
ATP:dUMP phosphotransferase | dUDP + ADP <-> dUMP + ATP | intracellular | 2.7.4.14, 2.7.4.22, 2.7.4.25, 2.7.4.4, 2.7.4.9, 2.7.4.- | Ksed_24870 | -
ATP:deoxyuridine 5'-phosphotransferase | H(+) + dUMP + ADP <-> ATP + 2'-deoxyuridine | intracellular | 2.7.1.21, 2.7.1.76 | Ksed_15850 or MetaCyc_GI4L_1578_MONOMER | -
Deoxycytidine aminohydrolase | H(+) + H2O + 2'-deoxycytidine <-> NH4(+) + 2'-deoxyuridine | intracellular | 3.5.4.14, 3.5.4.5 | Ksed_07960 | -
deoxyuridine:orthophosphate 2-deoxy-D-ribosyltransferase | 2'-deoxyuridine + phosphate <-> uracil + 2-deoxy-alpha-D-ribose 1-phosphate(2-) | intracellular | 2.4.2.1, 2.4.2.2, 2.4.2.23, 2.4.2.4 | Ksed_08170 or Ksed_10970 or Ksed_08120 or MetaCyc_GI4L_808_MONOMER | -
thymidine:phosphate deoxy-alpha-D-ribosyltransferase | thymidine + phosphate <-> thymine + 2-deoxy-alpha-D-ribose 1-phosphate(2-) | intracellular | 2.4.2.2, 2.4.2.4 | Ksed_08120 or MetaCyc_GI4L_808_MONOMER | -
Cytosine aminohydrolase | H(+) + H2O + cytosine <-> NH4(+) + uracil | intracellular | 3.5.4.1 | MetaCyc_GI4L_94_MONOMER | -
Uridine:phosphate alpha-D-ribosyltransferase | uridine + phosphate <-> uracil + alpha-D-ribose 1-phosphate(2-) | intracellular | 2.4.2.2, 2.4.2.3 | MetaCyc_GI4L_808_MONOMER | -
5,10-Methylenetetrahydrofolate:dUMP C-methyltransferase | (6R)-5,10-methylenetetrahydrofolate + dUMP <-> dTMP + dihydrofolate(2-) | intracellular | 2.1.1.45 | Ksed_09380 or MetaCyc_GI4L_934_MONOMER | -
ATP:dTMP phosphotransferase | dTDP + ADP <-> dTMP + ATP | intracellular | 2.7.4.12, 2.7.4.9 | Ksed_24870 or MetaCyc_GI4L_2475_MONOMER | -
Thymidylate 5'-phosphohydrolase | H2O + dTMP <-> thymidine + phosphate | intracellular | 3.1.3.35, 3.1.3.5 | Ksed_07100 | -
ATP:thymidine 5'-phosphotransferase | H(+) + dTMP + ADP <-> ATP + thymidine | intracellular | 2.7.1.21 | Ksed_15850 or MetaCyc_GI4L_1578_MONOMER | -
UTP:RNA uridylyltransferase | diphosphate(3-) + A 3'-phosphopolynucleotide <-> UTP (3-) + A 3'-phosphopolynucleotide | intracellular | 2.7.7.48, 2.7.7.52, 2.7.7.6 | Ksed_12730 or Ksed_20590 or Ksed_20940 or Ksed_20950 | -
polyribonucleotide:phosphate uridylyltransferase | UDP + A 3'-phosphopolynucleotide <-> A 3'-phosphopolynucleotide + phosphate | intracellular | 2.7.7.8 | Ksed_09250 | -
CTP:RNA cytidylyltransferase (DNA-directed) | A 3'-phosphopolynucleotide + CTP(3-) <-> diphosphate(3-) + A 3'-phosphopolynucleotide | intracellular | 2.7.7.48, 2.7.7.6 | Ksed_12730 or Ksed_20590 or Ksed_20940 or Ksed_20950 | -
polyribonucleotide:phosphate cytidylyltransferase | CDP + A 3'-phosphopolynucleotide <-> A 3'-phosphopolynucleotide + phosphate | intracellular | 2.7.7.8 | Ksed_09250 | -
Deoxycytidine triphosphate:DNA deoxynucleotidyltransferase (DNA-directed) | diphosphate(3-) + DNA <-> dCTP(3-) + DNA | intracellular | 2.7.7.7 | Ksed_00020 or Ksed_10530 or Ksed_12970 or Ksed_16150 or Ksed_16450 or Ksed_17390 or Ksed_24860 or Ksed_25950 | -
dCTP:uridine 5'-phosphotransferase | 2 H(+) + dCDP + UMP(2-) <-> uridine + dCTP(3-) | intracellular | 2.7.1.48 | Ksed_08140 | -
ATP:dCDP phosphotransferase | H(+) + ATP + dCDP <-> dCTP(3-) + ADP | intracellular | 2.7.4.6 | Ksed_09190 or MetaCyc_GI4L_915_MONOMER | -
dATP:uridine 5'-phosphotransferase | H(+) + dADP + UMP(2-) <-> dATP + uridine | intracellular | 2.7.1.48 | Ksed_08140 | -
dGTP:uridine 5'-phosphotransferase | 2 H(+) + dGDP + UMP(2-) <-> uridine + dGTP(3-) | intracellular | 2.7.1.48 | Ksed_08140 | -
dTTP:uridine 5'-phosphotransferase | 2 H(+) + dTDP + UMP(2-) <-> uridine + dTTP(3-) | intracellular | 2.7.1.48 | Ksed_08140 | -
deoxythymidine triphosphate:DNA deoxynucleotidyltransferase (DNA-directed) | diphosphate(3-) + DNA <-> dTTP(3-) + DNA | intracellular | 2.7.7.7 | Ksed_00020 or Ksed_10530 or Ksed_12970 or Ksed_16150 or Ksed_16450 or Ksed_17390 or Ksed_24860 or Ksed_25950 | -
ATP:dTDP phosphotransferase | H(+) + dTDP + ATP <-> dTTP(3-) + ADP | intracellular | 2.7.4.6 | Ksed_09190 or MetaCyc_GI4L_915_MONOMER | -
Uridine 5'-monophosphate phosphohydrolase | H2O + UMP(2-) <-> uridine + phosphate | intracellular | 3.1.3.1, 3.1.3.2, 3.1.3.25, 3.1.3.31, 3.1.3.5, 3.1.4.16 | Ksed_07100 | -
Uridine triphosphate pyrophosphohydrolase | H(+) + diphosphate(3-) + UMP(2-) <-> UTP (3-) + H2O | intracellular | 3.1.3.31, 3.1.4.1, 3.6.1.19, 3.6.1.23, 3.6.1.8, 3.6.1.9 | Ksed_07030 or Ksed_09960 | -
ATP:UDP phosphotransferase | H(+) + UDP + ATP <-> UTP (3-) + ADP | intracellular | 2.7.4.6 | Ksed_09190 or MetaCyc_GI4L_915_MONOMER | -
UTP:L-glutamine amido-ligase (ADP-forming) | 2 H(+) + CTP(3-) + ADP + L-glutamate + phosphate <-> UTP (3-) + H2O + ATP + L-glutamine zwitterion | intracellular | 6.3.4.2 | Ksed_12400 or MetaCyc_GI4L_1235_MONOMER | -
hydrogen-carbonate:L-glutamine amido-ligase (ADP-forming, carbamate-phosphorylating) | H2O + 2 ATP + L-glutamine zwitterion + bicarbonate <-> 2 H(+) + carbamoyl phosphate(2-) + 2 ADP + L-glutamate + phosphate | intracellular | 6.3.5.5 | Ksed_12680 or Ksed_12690 or MetaCyc_GI4L_1264_MONOMER or MetaCyc_GI4L_1263_MONOMER | -
carbamoyl-phosphate:L-aspartate carbamoyltransferase | H(+) + N-carbamoyl-L-aspartate(2-) + phosphate <-> carbamoyl phosphate(2-) + L-aspartate(1-) | intracellular | 2.1.3.2 | Ksed_12660 or MetaCyc_GI4L_1261_MONOMER | -
UTP phosphohydrolase | H(+) + H(+) + UDP + phosphate <-> UTP (3-) + H2O | intracellular | 3.1.3.31, 3.1.3.8, 3.6.1.15, 3.6.1.28, 3.6.1.3, 3.6.1.39, 3.6.1.5, 3.6.1.6, 3.6.1.9, 3.6.3.44, 3.6.4.1, 3.6.4.12, 3.6.4.13, 3.6.4.2, 3.6.4.8, 3.6.4.9 | - | -
ATP:dUDP phosphotransferase | H(+) + ATP + dUDP <-> dUTP(3-) + ADP | intracellular | 2.7.4.6 | Ksed_09190 | -
UDP phosphohydrolase | UDP + H2O <-> H(+) + UMP(2-) + phosphate | intracellular | 3.1.3.31, 3.6.1.15, 3.6.1.22, 3.6.1.42, 3.6.1.5, 3.6.1.6, 3.6.1.9, 3.6.4.9 | - | -
(S)-dihydroorotate:fumarate oxidoreductase | orotate + succinate(2-) <-> (S)-dihydroorotate + fumarate(2-) | intracellular | 1.3.98.1 | Ksed_07890 | -
(S)-dihydroorotate amidohydrolase | H2O + (S)-dihydroorotate <-> H(+) + N-carbamoyl-L-aspartate(2-) | intracellular | 3.5.2.3 | Ksed_12670 or MetaCyc_GI4L_1262_MONOMER | -
(S)-dihydroorotate:quinone oxidoreductase | orotate + a quinol <-> a quinone + (S)-dihydroorotate | intracellular | 1.3.5.2 | Ksed_07890 | -
(S)-dihydroorotate:NAD+ oxidoreductase | H(+) + NADH(2-) + orotate <-> (S)-dihydroorotate + NAD(+) | intracellular | 1.3.1.14, 1.3.3.2, 1.3.99.11 | Ksed_07890 | -
2'-Deoxyuridine 5'-diphosphate:oxidized-thioredoxin 2'-oxidoreductase | thioredoxin + UDP <-> thioredoxin disulfide + H2O + dUDP | intracellular | 1.17.4.1 | Ksed_17170 or Ksed_21930 or Ksed_21940 or MetaCyc_GI4L_2183_MONOMER | -
NADPH:oxidized-thioredoxin oxidoreductase | H(+) + thioredoxin disulfide + NADPH <-> thioredoxin + NADP(+) | intracellular | 1.6.4.5, 1.8.1.9 | Ksed_26940 or MetaCyc_GI4L_2682_MONOMER | -
2'-Deoxycytidine diphosphate:oxidized-thioredoxin 2'-oxidoreductase | thioredoxin + CDP <-> thioredoxin disulfide + H2O + dCDP | intracellular | 1.17.4.1 | Ksed_17170 or Ksed_21930 or Ksed_21940 or MetaCyc_GI4L_2183_MONOMER or MetaCyc_GI4L_2184_MONOMER | -
ATP:dCMP phosphotransferase | dCDP + ADP <-> dCMP(2-) + ATP | intracellular | 2.7.4.14, 2.7.4.25, 2.7.4.- | Ksed_15180 or MetaCyc_GI4L_1511_MONOMER | -
2'-Deoxycytidine 5'-monophosphate phosphohydrolase | H2O + dCMP(2-) <-> 2'-deoxycytidine + phosphate | intracellular | 3.1.3.-, 3.1.3.5 | Ksed_07100 | -
dCDP nucleotidohydrolase | H2O + dCDP <-> H(+) + dCMP(2-) + phosphate | intracellular | 3.6.1.12, 3.6.1.15, 3.6.1.19, 3.6.1.6, 3.6.1.9 | Ksed_15180 | -
ATP:CDP phosphotransferase | H(+) + CDP + ATP <-> CTP(3-) + ADP | intracellular | 2.7.4.3, 2.7.4.6 | Ksed_09190 or MetaCyc_GI4L_915_MONOMER | -
CTP phosphohydrolase | H2O + CTP(3-) <-> H(+) + CDP + phosphate | intracellular | 3.1.3.2, 3.1.3.8, 3.1.4.16, 3.1.4.37, 3.6.1.15, 3.6.1.28, 3.6.1.3, 3.6.1.5, 3.6.1.6, 3.6.1.9, 3.6.3.44, 3.6.4.1, 3.6.4.12, 3.6.4.13, 3.6.4.2, 3.6.4.8, 3.6.4.9 | - | -
ATP:CMP phosphotransferase | CDP + ADP <-> ATP + CMP | intracellular | 2.7.4.14, 2.7.4.25, 2.7.4.3 | Ksed_15180 or MetaCyc_GI4L_1511_MONOMER | -
CDP phosphohydrolase | H2O + CDP <-> H(+) + CMP + phosphate | intracellular | 3.1.3.2, 3.1.3.31, 3.1.4.16, 3.1.4.37, 3.6.1.15, 3.6.1.5, 3.6.1.6, 3.6.1.9, 3.6.4.9 | - | -

Subsystem: Pyrimidine metabolism